Cardiolipin Biosynthesis CL(10:0/16:1(11Z)/20:0/26:1(11Z)) (PW005427)

Organism: Saccharomyces cerevisiae S288C
Source: YMDB

Proteins:
Probable 1-acyl-sn-glycerol-3-phosphate acyltransferase (SLC1, YDL052C, P33333); Glycerol-3-phosphate O-acyltransferase 1 (GPT1, YBL011W, P32784); Glycerol-3-phosphate O-acyltransferase 2 (GPT2, YKR067W, P36148); Lysophospholipid acyltransferase (ALE1, YOR175C, Q08548); CDP-diacylglycerol--glycerol-3-phosphate 3-phosphatidyltransferase (PGS1, YCL004W, P25578); Phosphatidate cytidylyltransferase (CDS1, YBR029C, P38221); Cardiolipin synthase (CRD1, YDL142C, Q07560); Lipase 5 (TGL5, YOR081C, Q12043); Lipase 4 (TGL4, YKR089C, P36165); Phosphatidylglycerophosphatase GEP4, mitochondrial (GEP4, YHR100C, P38812); Taz1p (N1NWI7); Cld1p (N1P9W4); Mitochondrial distribution and morphology protein 35 (MDM35, YKL053C-A, O60200); Mitochondrial distribution and morphology protein 10 (MDM10, YAL010C, P18409); Maintenance of mitochondrial morphology protein 1 (MMM1, YLL006W, P41800); Mitochondrial distribution and morphology protein 34 (MDM34, YGL219C, P53083); Phosphatidate cytidylyltransferase, mitochondrial (TAM41, YGR046W, P53230); Protein UPS1, mitochondrial (UPS1, YLR193C, Q05776); Lysophosphatidic acid:oleoyl-CoA acyltransferase 1 (LOA1, YPR139C, Q06508); Mitochondrial distribution and morphology protein 12 (MDM12, YOL009C, Q92328)

Metabolites:
Coenzyme A; Glycerol 3-phosphate; Pyrophosphate; LPA(16:0/0:0); Cytidine triphosphate; Palmityl-CoA; Dihydroxyacetone phosphate; Cytidine monophosphate; NADPH; NADP; hexadec-2-enoyl-CoA; palmitoyl-CoA; hydron; water; phosphate; PA(16:0/16:1(9Z)); CL(10:0/16:1(11Z)/20:0/26:1(11Z)); 1-MLCL(0:0/16:0/16:0/16:0); 2-MLCL(16:0/16:0/16:0/0:0); CDP-DG(10:0/16:1(11Z)); CDP-DG(20:0/26:1(11Z)); PA(10:0/16:1(11Z)); PGP(16:0/16:0); PG(16:0/16:0); Glycerone phosphate

Reactions of these enzymes among the pathway's metabolites:
1. PA(10:0/16:1(11Z)) + Hydrogen Ion + Cytidine triphosphate => Pyrophosphate + CDP-DG(10:0/16:1(11Z)); enzyme: Phosphatidate cytidylyltransferase (CDS1), Phosphatidate cytidylyltransferase, mitochondrial (TAM41)
2. CDP-DG(10:0/16:1(11Z)) + Glycerol 3-phosphate => PGP(16:0/16:0) + Hydrogen Ion + Cytidine monophosphate; enzyme: CDP-diacylglycerol--glycerol-3-phosphate 3-phosphatidyltransferase (PGS1)
3. PGP(16:0/16:0) + water => phosphate + PG(16:0/16:0); enzyme: Phosphatidylglycerophosphatase GEP4, mitochondrial (GEP4)
4. PG(16:0/16:0) + CDP-DG(20:0/26:1(11Z)) => Cytidine monophosphate + Hydrogen Ion + CL(10:0/16:1(11Z)/20:0/26:1(11Z)); enzyme: Cardiolipin synthase (CRD1)
5. CL(10:0/16:1(11Z)/20:0/26:1(11Z)) => 1-MLCL(0:0/16:0/16:0/16:0); enzyme: Cld1p (N1P9W4)
6. 2-MLCL(16:0/16:0/16:0/0:0) => CL(10:0/16:1(11Z)/20:0/26:1(11Z)); enzyme: Taz1p (N1NWI7)